Metabolic pathways - Paenibacillus crassostreae (part 7 of 7)
KEGG pathway pcx01100
Organism: Paenibacillus crassostreae (Prokaryotes > Bacteria > Bacilli > Paenibacillus)
The steps and any description are KEGG's general ones. This genome's genes are matched to them by orthology.
Only part of this genome's gene assignments is listed here.

[Further reactions]
  sn-Glycerol 3-phosphate <=> Glycerone phosphate. sn-Glycerol 3-phosphate + NADP+ <=> Glycerone phosphate + NADPH + H+ (R00844, EC 1.1.1.94). Catalysed by glycerol-3-phosphate dehydrogenase (NAD(P)+): LPB68_03630.
  sn-Glycerol 3-phosphate <=> 1-Acyl-sn-glycerol 3-phosphate. Acyl phosphate + sn-Glycerol 3-phosphate <=> 1-Acyl-sn-glycerol 3-phosphate + Orthophosphate (R12241, EC 2.3.1.275). Catalysed by acyl phosphate:glycerol-3-phosphate acyltransferase: LPB68_03635.
  1,2-Diacyl-sn-glycerol <=> Phosphatidate. ATP + 1,2-Diacyl-sn-glycerol <=> ADP + Phosphatidate (R02240, EC 2.7.1.107). Catalysed by diacylglycerol kinase (ATP): LPB68_16325.
  1,2-Diacyl-sn-glycerol <=> 3-D-Glucosyl-1,2-diacylglycerol. UDP-glucose + 1,2-Diacyl-sn-glycerol <=> UDP + 3-D-Glucosyl-1,2-diacylglycerol (R02689, EC 2.4.1.315). Catalysed by processive 1,2-diacylglycerol beta-glucosyltransferase: LPB68_07670, LPB68_08850.
  3-D-Glucosyl-1,2-diacylglycerol <=> Diglucosyldiacylglycerol. 3-D-Glucosyl-1,2-diacylglycerol + UDP-glucose <=> Diglucosyldiacylglycerol + UDP (R04377, EC 2.4.1.315). Catalysed by processive 1,2-diacylglycerol beta-glucosyltransferase: LPB68_07670, LPB68_08850.
  Diglucosyldiacylglycerol <=> Glycerophosphoglycoglycerolipid. Phosphatidylglycerol + Diglucosyldiacylglycerol <=> 1,2-Diacyl-sn-glycerol + Glycerophosphoglycoglycerolipid (R05081, EC 2.7.8.20). Catalysed by lipoteichoic acid synthase: LPB68_18355.
  alpha-Kojibiosyldiacylglycerol <=> Glycerophosphoglycoglycerolipid. Phosphatidylglycerol + alpha-Kojibiosyldiacylglycerol <=> 1,2-Diacyl-sn-glycerol + Glycerophosphoglycoglycerolipid (R10849, EC 2.7.8.20). Catalysed by lipoteichoic acid synthase: LPB68_18355.
  N-Acetyl-D-glucosamine 6-phosphate <=> D-Glucosamine 6-phosphate. N-Acetyl-D-glucosamine 6-phosphate + H2O <=> D-Glucosamine 6-phosphate + Acetate (R02059, EC 3.5.1.25). Catalysed by N-acetylglucosamine-6-phosphate deacetylase: LPB68_12985.
  Lactosylceramide <=> Globotriaosylceramide. H2O + Globotriaosylceramide <=> D-Galactose + Lactosylceramide (R05961, EC 3.2.1.22). Catalysed by alpha-galactosidase: LPB68_08250, LPB68_17555, LPB68_18805, LPB68_21145.
  Pectate <=> 4-(4-Deoxy-alpha-D-gluc-4-enuronosyl)-D-galacturonate. Pectate <=> 4-(4-Deoxy-alpha-D-gluc-4-enuronosyl)-D-galacturonate + Pectate (R02361, EC 4.2.2.9). Catalysed by pectate disaccharide-lyase: LPB68_01775.
  5-Dehydro-4-deoxy-D-glucuronate <=> (4S)-4,6-Dihydroxy-2,5-dioxohexanoate (R04383, EC 5.3.1.17). Catalysed by 4-deoxy-L-threo-5-hexosulose-uronate ketol-isomerase: LPB68_15450.
  CDP-diacylglycerol <=> Phosphatidylglycerophosphate. CDP-diacylglycerol + sn-Glycerol 3-phosphate <=> CMP + Phosphatidylglycerophosphate (R01801, EC 2.7.8.5). Catalysed by CDP-diacylglycerol---glycerol-3-phosphate 3-phosphatidyltransferase: LPB68_20195.
  Phosphatidylglycerophosphate <=> Phosphatidylglycerol. Phosphatidylglycerophosphate + H2O <=> Phosphatidylglycerol + Orthophosphate (R02029, EC 3.1.3.27). Catalysed by phosphatidylglycerophosphatase: LPB68_05750.
  Cardiolipin <=> Phosphatidylglycerol. 2 Phosphatidylglycerol <=> Cardiolipin + Glycerol (R07390, EC 2.7.8.-). Catalysed by cardiolipin synthase A/B: LPB68_08770.
  D-Glucose 6-phosphate <=> D-Glucose. ATP + D-Glucose <=> ADP + D-Glucose 6-phosphate (R00299, EC 2.7.1.2). Catalysed by glucokinase: LPB68_00565, LPB68_11170.
  D-Glucose 6-phosphate <=> D-Fructose 6-phosphate (R00771, EC 5.3.1.9). Catalysed by glucose-6-phosphate isomerase: LPB68_08015.
  Lactosylceramide <=> Glucosylceramide. Lactosylceramide + H2O <=> Glucosylceramide + D-Galactose (R03355, EC 3.2.1.23). Catalysed by beta-galactosidase: LPB68_09250, LPB68_10845, LPB68_18940.
  Glutathione <=> Cys-Gly. Glutathione + H2O <=> Cys-Gly + L-Glutamate (R00494, EC 3.4.19.13). Catalysed by gamma-glutamyltranspeptidase / glutathione hydrolase: LPB68_13685.
  Glutathione <=> (5-L-Glutamyl)-L-amino acid. Glutathione + L-Amino acid <=> Cys-Gly + (5-L-Glutamyl)-L-amino acid (R01262, EC 2.3.2.2). Catalysed by gamma-glutamyltranspeptidase / glutathione hydrolase: LPB68_13685.
  R-S-Glutathione <=> R-S-Cysteinylglycine. R-S-Glutathione + H2O <=> R-S-Cysteinylglycine + L-Glutamate (R03916, EC 2.3.2.2). Catalysed by gamma-glutamyltranspeptidase / glutathione hydrolase: LPB68_13685.
  Glutathione disulfide <=> Glutathione. Hydrogen peroxide + 2 Glutathione <=> Glutathione disulfide + 2 H2O (R00274, EC 1.11.1.9). Catalysed by glutathione peroxidase: LPB68_08310, LPB68_13665.
  4-Hydroxy-2-oxoglutarate <=> Glyoxylate. 4-Hydroxy-2-oxoglutarate <=> Pyruvate + Glyoxylate (R00470, EC 4.1.3.42). Catalysed by 2-dehydro-3-deoxyphosphogluconate aldolase / (4S)-4-hydroxy-2-oxoglutarate aldolase: LPB68_06145, LPB68_08365.
  L-Asparagine <=> L-Aspartate. ATP + L-Aspartate + L-Glutamine + H2O <=> AMP + Diphosphate + L-Asparagine + L-Glutamate (R00578, EC 6.3.5.4). Catalysed by asparagine synthase (glutamine-hydrolysing): LPB68_06730, LPB68_10970.
  ITP <=> IMP. ITP + H2O <=> IMP + Diphosphate (R00720, EC 3.6.1.66). Catalysed by XTP/dITP diphosphohydrolase: LPB68_06735.
  ITP <=> IDP. ATP + IDP <=> ADP + ITP (R00722, EC 2.7.4.6). Catalysed by nucleoside-diphosphate kinase: LPB68_03535.
  Ethanol <=> Acetaldehyde. Ethanol + NADP+ <=> Acetaldehyde + NADPH + H+ (R00746, EC 1.1.1.2). Catalysed by alcohol dehydrogenase (NADP+): LPB68_00915.
  Ethanol <=> Acetaldehyde. Ethanol + NAD+ <=> Acetaldehyde + NADH + H+ (R00754, EC 1.1.1.1). Catalysed by S-(hydroxymethyl)glutathione dehydrogenase / alcohol dehydrogenase: LPB68_02290, LPB68_21515; acetaldehyde dehydrogenase / alcohol dehydrogenase: LPB68_04200.
  D-Ribose <=> D-Ribose 5-phosphate. ATP + D-Ribose <=> ADP + D-Ribose 5-phosphate (R01051, EC 2.7.1.15). Catalysed by ribokinase: LPB68_01750.
  ADP-ribose <=> D-Ribose 5-phosphate. ADP-ribose + H2O <=> AMP + D-Ribose 5-phosphate (R01054, EC 3.6.1.13, 3.6.1.-). Catalysed by ADP-ribose diphosphatase: LPB68_03900.
  Butanal <=> Butanoyl-CoA. Butanal + CoA + NAD+ <=> Butanoyl-CoA + NADH + H+ (R01172, EC 1.2.1.10). Catalysed by acetaldehyde dehydrogenase / alcohol dehydrogenase: LPB68_04200.
  O-Acetyl-L-homoserine <=> L-Homocysteine. O-Acetyl-L-homoserine + Hydrogen sulfide <=> L-Homocysteine + Acetate (R01287, EC 2.5.1.49). Catalysed by O-acetylhomoserine (thiol)-lyase: LPB68_15470.
  2-Oxosuccinamate <=> Oxaloacetate. 2-Oxosuccinamate + H2O <=> Oxaloacetate + Ammonia (R00348, EC 3.5.1.3). Catalysed by omega-amidase: LPB68_03090.
  1,4-beta-D-Xylan <=> D-Xylose. D-Xylose + 1,4-beta-D-Xylan <=> 1,4-beta-D-Xylan + H2O (R01433, EC 3.2.1.37). Catalysed by xylan 1,4-beta-xylosidase: LPB68_00825, LPB68_00850, LPB68_01030, LPB68_01345, LPB68_13165, LPB68_16645, LPB68_18205.
  D-Xylonate <=> 2-Dehydro-3-deoxy-D-xylonate. D-Xylonate <=> 2-Dehydro-3-deoxy-D-xylonate + H2O (R02429, EC 4.2.1.82). Catalysed by xylonate dehydratase: LPB68_01025.
  2-Dehydro-3-deoxy-D-xylonate <=> Pyruvate. 2-Dehydro-3-deoxy-D-xylonate <=> Pyruvate + Glycolaldehyde (R01782, EC 4.1.2.28). Catalysed by 2-dehydro-3-deoxy-D-pentonate aldolase: LPB68_01015.
  D-Xylose <=> D-Xylulose (R01432, EC 5.3.1.5). Catalysed by xylose isomerase: LPB68_15490.
  Cob(I)alamin <=> Cobamide coenzyme. ATP + Cob(I)alamin <=> Triphosphate + Cobamide coenzyme (R01492, EC 2.5.1.17). Catalysed by cob(I)alamin adenosyltransferase: LPB68_07485.
  (R)-S-Lactoylglutathione <=> (R)-Lactate. (R)-S-Lactoylglutathione + H2O <=> Glutathione + (R)-Lactate (R01736, EC 3.1.2.6). Catalysed by hydroxyacylglutathione hydrolase: LPB68_15630.
  O-Acetyl-L-homoserine <=> L-Homoserine. Acetyl-CoA + L-Homoserine <=> CoA + O-Acetyl-L-homoserine (R01776, EC 2.3.1.31). Catalysed by homoserine O-succinyltransferase/O-acetyltransferase: LPB68_07445.
  O-Acetyl-L-homoserine <=> L-Homocysteine. O-Acetyl-L-homoserine + Thiosulfate + Thioredoxin + H+ <=> L-Homocysteine + Sulfite + Thioredoxin disulfide + Acetate (R02026). Catalysed by cystathionine gamma-synthase: LPB68_07440; O-acetylhomoserine (thiol)-lyase: LPB68_15470.
  Imidazole-4-acetaldehyde <=> Imidazole-4-acetate. Imidazole-4-acetaldehyde + NAD+ + H2O <=> Imidazole-4-acetate + NADH + H+ (R04065, EC 1.2.1.3). Catalysed by aldehyde dehydrogenase (NAD+): LPB68_01350.
  D-Mannitol 1-phosphate <=> D-Fructose 6-phosphate. D-Mannitol 1-phosphate + NAD+ <=> D-Fructose 6-phosphate + NADH + H+ (R00758, EC 1.1.1.17). Catalysed by mannitol-1-phosphate 5-dehydrogenase: LPB68_10510.
  (S)-Lactaldehyde <=> Methylglyoxal. (S)-Lactaldehyde + NADP+ <=> Methylglyoxal + NADPH + H+ (R02260, EC 1.1.1.283). Catalysed by methylglyoxal/glyoxal reductase: LPB68_02510, LPB68_21135.
  (S)-Lactaldehyde <=> Methylglyoxal. (S)-Lactaldehyde + NAD+ <=> Methylglyoxal + NADH + H+ (R10715, EC 1.1.1.6). Catalysed by glycerol dehydrogenase: gldA.
  Nicotinamide-beta-riboside <=> Nicotinamide. Nicotinamide-beta-riboside + Orthophosphate <=> Nicotinamide + alpha-D-Ribose 1-phosphate (R02294, EC 2.4.2.1). Catalysed by purine-nucleoside phosphorylase: LPB68_03130.
  Nicotinamide D-ribonucleotide <=> NAD+. ATP + Nicotinamide D-ribonucleotide <=> Diphosphate + NAD+ (R00137, EC 2.7.7.18). Catalysed by nicotinate-nucleotide adenylyltransferase: LPB68_05730.
  L-Rhamnose <=> L-Rhamnulose (R02437, EC 5.3.1.14). Catalysed by L-rhamnose isomerase / sugar isomerase: LPB68_18985.
  L-Rhamnulose <=> L-Rhamnulose 1-phosphate. ATP + L-Rhamnulose <=> ADP + L-Rhamnulose 1-phosphate (R03014, EC 2.7.1.5). Catalysed by rhamnulokinase: LPB68_18990.
  Deoxycytidine <=> Deoxyuridine. Deoxycytidine + H2O <=> Deoxyuridine + Ammonia (R02485, EC 3.5.4.5). Catalysed by cytidine deaminase: LPB68_05465.
  Deoxyuridine <=> dUMP. ATP + Deoxyuridine <=> ADP + dUMP (R02099, EC 2.7.1.21). Catalysed by thymidine kinase: LPB68_03950.
  Deoxyuridine <=> Uracil. Deoxyuridine + Orthophosphate <=> Uracil + 2-Deoxy-D-ribose 1-phosphate (R02484, EC 2.4.2.2, 2.4.2.1). Catalysed by pyrimidine-nucleoside phosphorylase: deoA; purine-nucleoside phosphorylase: LPB68_03130.
  (R)-S-Lactoylglutathione <=> Methylglyoxal. (R)-S-Lactoylglutathione <=> Glutathione + Methylglyoxal (R02530, EC 4.4.1.5). Catalysed by lactoylglutathione lyase: LPB68_08520, LPB68_10060, LPB68_17995.
  Mannitol <=> D-Mannitol 1-phosphate. Protein N(pi)-phospho-L-histidine + Mannitol <=> Protein histidine + D-Mannitol 1-phosphate (R02704, EC 2.7.1.197). Catalysed by mannitol PTS system EIIA component: LPB68_10505; mannitol PTS system EIICBA or EIICB component: LPB68_10495.
  beta-D-Fructose 6-phosphate <=> alpha-D-Glucose 6-phosphate. alpha-D-Glucose 6-phosphate <=> beta-D-Fructose 6-phosphate (R02740, EC 5.3.1.9). Catalysed by glucose-6-phosphate isomerase: LPB68_08015.
  2-Deoxy-D-ribose 5-phosphate <=> D-Glyceraldehyde 3-phosphate. 2-Deoxy-D-ribose 5-phosphate <=> D-Glyceraldehyde 3-phosphate + Acetaldehyde (R01066, EC 4.1.2.4). Catalysed by deoxyribose-phosphate aldolase: LPB68_15445.
  2-Deoxy-D-ribose 5-phosphate <=> Deoxyribose. 2-Deoxy-D-ribose 5-phosphate + ADP <=> Deoxyribose + ATP (R02750, EC 2.7.1.15). Catalysed by ribokinase: LPB68_01750.
  3-Oxoacyl-[acyl-carrier protein] <=> (3R)-3-Hydroxyacyl-[acyl-carrier protein]. (3R)-3-Hydroxyacyl-[acyl-carrier protein] + NADP+ <=> 3-Oxoacyl-[acyl-carrier protein] + NADPH + H+ (R02767, EC 1.1.1.100). Catalysed by 3-oxoacyl-[acyl-carrier protein] reductase: LPB68_00690, LPB68_01415, fabG, LPB68_19650, LPB68_20170.
  (3R)-3-Hydroxyacyl-[acyl-carrier protein] <=> trans-2,3-Dehydroacyl-[acyl-carrier protein]. (3R)-3-Hydroxyacyl-[acyl-carrier protein] <=> trans-2,3-Dehydroacyl-[acyl-carrier protein] + H2O (R10208, EC 4.2.1.59). Catalysed by 3-hydroxyacyl-[acyl-carrier-protein] dehydratase: LPB68_00680, LPB68_14025.
  UDP-N-acetylmuramoyl-L-alanine <=> UDP-N-acetylmuramoyl-L-alanyl-D-glutamate. ATP + UDP-N-acetylmuramoyl-L-alanine + D-Glutamate <=> ADP + Orthophosphate + UDP-N-acetylmuramoyl-L-alanyl-D-glutamate (R02783, EC 6.3.2.9). Catalysed by UDP-N-acetylmuramoylalanine--D-glutamate ligase: LPB68_05225.
  UDP-N-acetylmuramoyl-L-alanyl-gamma-D-glutamyl-L-lysine <=> UDPMurNAc(oyl-L-Ala-D-gamma-Glu-L-Lys-D-Ala-D-Ala). ATP + UDP-N-acetylmuramoyl-L-alanyl-gamma-D-glutamyl-L-lysine + D-Alanyl-D-alanine <=> ADP + Orthophosphate + UDPMurNAc(oyl-L-Ala-D-gamma-Glu-L-Lys-D-Ala-D-Ala) (R04573, EC 6.3.2.10). Catalysed by UDP-N-acetylmuramoyl-tripeptide--D-alanyl-D-alanine ligase: LPB68_05235.
  UDPMurNAc(oyl-L-Ala-D-gamma-Glu-L-Lys-D-Ala-D-Ala) <=> MurAc(oyl-L-Ala-D-gamma-Glu-L-Lys-D-Ala-D-Ala)-diphospho-undecaprenol. UDPMurNAc(oyl-L-Ala-D-gamma-Glu-L-Lys-D-Ala-D-Ala) + di-trans,poly-cis-Undecaprenyl phosphate <=> UMP + MurAc(oyl-L-Ala-D-gamma-Glu-L-Lys-D-Ala-D-Ala)-diphospho-undecaprenol (R05629, EC 2.7.8.13). Catalysed by phospho-N-acetylmuramoyl-pentapeptide-transferase: LPB68_05230.
  MurAc(oyl-L-Ala-D-gamma-Glu-L-Lys-D-Ala-D-Ala)-diphospho-undecaprenol <=> Undecaprenyl-diphospho-N-acetylmuramoyl-(N-acetylglucosamine)-L-alanyl-gamma-D-glutamyl-L-lysyl-D-alanyl-D-alanine. MurAc(oyl-L-Ala-D-gamma-Glu-L-Lys-D-Ala-D-Ala)-diphospho-undecaprenol + UDP-N-acetyl-alpha-D-glucosamine <=> Undecaprenyl-diphospho-N-acetylmuramoyl-(N-acetylglucosamine)-L-alanyl-gamma-D-glutamyl-L-lysyl-D-alanyl-D-alanine + UDP (R05662, EC 2.4.1.227). Catalysed by UDP-N-acetylglucosamine--N-acetylmuramyl-(pentapeptide) pyrophosphoryl-undecaprenol N-acetylglucosamine transferase: LPB68_05215, LPB68_09910.
  XTP <=> Xanthosine 5'-phosphate. XTP + H2O <=> Xanthosine 5'-phosphate + Diphosphate (R02720, EC 3.6.1.66). Catalysed by XTP/dITP diphosphohydrolase: LPB68_06735.
  Pantetheine <=> Pantetheine 4'-phosphate. ATP + Pantetheine <=> ADP + Pantetheine 4'-phosphate (R02971, EC 2.7.1.33). Catalysed by type III pantothenate kinase: LPB68_11650.
  3-Mercaptolactate <=> Mercaptopyruvate. 3-Mercaptolactate + NAD+ <=> Mercaptopyruvate + NADH + H+ (R03104, EC 1.1.1.27). Catalysed by L-lactate dehydrogenase: LPB68_07290, LPB68_09755.
  UDP-N-acetylmuramoyl-L-alanine <=> UDP-N-acetylmuramate. ATP + UDP-N-acetylmuramate + L-Alanine <=> ADP + Orthophosphate + UDP-N-acetylmuramoyl-L-alanine (R03193, EC 6.3.2.8). Catalysed by UDP-N-acetylmuramate--alanine ligase: LPB68_06605.
  O-Acetyl-L-homoserine <=> L-Cystathionine. O-Acetyl-L-homoserine + L-Cysteine <=> L-Cystathionine + Acetate (R03217, EC 2.5.1.48). Catalysed by cystathionine gamma-synthase: LPB68_07440.
  4-Trimethylammoniobutanal <=> 4-Trimethylammoniobutanoate. 4-Trimethylammoniobutanal + NAD+ + H2O <=> 4-Trimethylammoniobutanoate + NADH + H+ (R03283, EC 1.2.1.3). Catalysed by aldehyde dehydrogenase (NAD+): LPB68_01350.
  3-Hydroxyphenylacetate <=> 3,4-Dihydroxyphenylacetate. 3-Hydroxyphenylacetate + Oxygen + NADH + H+ <=> 3,4-Dihydroxyphenylacetate + NAD+ + H2O (R03299, EC 1.14.14.9). Catalysed by 4-hydroxyphenylacetate 3-monooxygenase: LPB68_02885.
  2',3'-Cyclic AMP <=> 3'-AMP. 2',3'-Cyclic AMP + H2O <=> 3'-AMP (R03537, EC 3.1.4.16). Catalysed by 2',3'-cyclic-nucleotide 2'-phosphodiesterase / 3'-nucleotidase: LPB68_08505; 2',3'-cyclic-nucleotide 2'-phosphodiesterase: LPB68_20220.
  3'-AMP <=> Adenosine. 3'-AMP + H2O <=> Adenosine + Orthophosphate (R01562, EC 3.1.3.6). Catalysed by 2',3'-cyclic-nucleotide 2'-phosphodiesterase / 3'-nucleotidase: LPB68_08505.
  2',3'-Cyclic UMP <=> 3'-UMP. 2',3'-Cyclic UMP + H2O <=> 3'-UMP (R03538, EC 3.1.4.16). Catalysed by 2',3'-cyclic-nucleotide 2'-phosphodiesterase / 3'-nucleotidase: LPB68_08505; 2',3'-cyclic-nucleotide 2'-phosphodiesterase: LPB68_20220.
  3'-UMP <=> Uridine. 3'-UMP + H2O <=> Uridine + Orthophosphate (R01877, EC 3.1.3.6). Catalysed by 2',3'-cyclic-nucleotide 2'-phosphodiesterase / 3'-nucleotidase: LPB68_08505.
  Carbamate <=> Carbamoyl phosphate. ATP + Carbamate <=> ADP + Carbamoyl phosphate (R01395, EC 6.3.5.5). Catalysed by carbamoyl-phosphate synthase large subunit: LPB68_05085; carbamoyl-phosphate synthase small subunit: LPB68_05090.
  D-Allose 6-phosphate <=> D-Allulose 6-phosphate (R09030, EC 5.3.1.6). Catalysed by ribose 5-phosphate isomerase B: LPB68_13905.
  L-Selenocysteine <=> L-Alanine + Hydrogen selenide. L-Selenocysteine + Reduced acceptor <=> Hydrogen selenide + L-Alanine + Acceptor (R03599, EC 4.4.1.16). Catalysed by cysteine desulfurase / selenocysteine lyase: LPB68_17730.
  Glutaminyl-tRNA <=> L-Glutamine. ATP + L-Glutamine + tRNA(Gln) <=> AMP + Diphosphate + Glutaminyl-tRNA (R03652, EC 6.1.1.18). Catalysed by glutaminyl-tRNA synthetase: LPB68_13805.
  Phylloquinone <=> Phylloquinol. Phylloquinone + NADH + H+ <=> Phylloquinol + NAD+ (R03816, EC 1.6.5.2). Catalysed by NAD(P)H dehydrogenase (quinone): LPB68_07960.
  Glutaminyl-tRNA <=> L-Glutamyl-tRNA(Gln). Glutaminyl-tRNA + L-Glutamate + Orthophosphate + ADP <=> L-Glutamyl-tRNA(Gln) + L-Glutamine + ATP + H2O (R03905, EC 6.3.5.7). Catalysed by aspartyl-tRNA(Asn)/glutamyl-tRNA(Gln) amidotransferase subunit A: LPB68_00130, gatA (LPB68_15675), LPB68_21340; aspartyl-tRNA(Asn)/glutamyl-tRNA(Gln) amidotransferase subunit B: LPB68_15680; aspartyl-tRNA(Asn)/glutamyl-tRNA(Gln) amidotransferase subunit C: LPB68_15670.
  L-Glutamyl-tRNA(Gln) <=> L-Glutamate. ATP + L-Glutamate + tRNA(Gln) <=> AMP + Diphosphate + L-Glutamyl-tRNA(Gln) (R03651, EC 6.1.1.24). Catalysed by nondiscriminating glutamyl-tRNA synthetase: LPB68_14700.
  2',3'-Cyclic CMP <=> 3'-CMP. 2',3'-Cyclic CMP + H2O <=> 3'-CMP (R03929, EC 3.1.4.16). Catalysed by 2',3'-cyclic-nucleotide 2'-phosphodiesterase / 3'-nucleotidase: LPB68_08505; 2',3'-cyclic-nucleotide 2'-phosphodiesterase: LPB68_20220.
  3'-CMP <=> Cytidine. 3'-CMP + H2O <=> Cytidine + Orthophosphate (R02370, EC 3.1.3.6). Catalysed by 2',3'-cyclic-nucleotide 2'-phosphodiesterase / 3'-nucleotidase: LPB68_08505.
  alpha-D-Galactosyl-(1->4)-beta-D-galactosyl-(1->4)-beta-D-glucosyl-(1<->1)-ceramide <=> Lactosylceramide. alpha-D-Galactosyl-(1->4)-beta-D-galactosyl-(1->4)-beta-D-glucosyl-(1<->1)-ceramide + H2O <=> D-Galactose + Lactosylceramide (R03618, EC 3.2.1.22). Catalysed by alpha-galactosidase: LPB68_08250, LPB68_17555, LPB68_18805, LPB68_21145.
  5-Hydroxyindoleacetaldehyde <=> 5-Hydroxyindoleacetate. 5-Hydroxyindoleacetaldehyde + NAD+ + H2O <=> 5-Hydroxyindoleacetate + H+ + NADH (R04903, EC 1.2.1.3). Catalysed by aldehyde dehydrogenase (NAD+): LPB68_01350.
  L-Selenocysteine <=> L-Selenocystathionine. O-Phosphorylhomoserine + L-Selenocysteine <=> L-Selenocystathionine + Orthophosphate (R04944, EC 2.5.1.48). Catalysed by cystathionine gamma-synthase: LPB68_07440.
  L-Selenocystathionine <=> Selenohomocysteine. L-Selenocystathionine + H2O <=> Selenohomocysteine + Ammonia + Pyruvate (R04941, EC 4.4.1.13). Catalysed by cysteine-S-conjugate beta-lyase: LPB68_07435; cysteine-S-conjugate beta-lyase: LPB68_07280, LPB68_17140.
  Selenohomocysteine <=> L-Selenomethionine. Selenohomocysteine + 5-Methyltetrahydropteroyltri-L-glutamate <=> L-Selenomethionine + Tetrahydropteroyltri-L-glutamate (R09365, EC 2.1.1.13, 2.1.1.14). Catalysed by 5-methyltetrahydrofolate--homocysteine methyltransferase: LPB68_02125; 5-methyltetrahydropteroyltriglutamate--homocysteine methyltransferase: LPB68_09190; methionine synthase / methylenetetrahydrofolate reductase (NADH): LPB68_04465.
  L-Selenomethionine <=> Selenomethionyl-tRNA(Met). ATP + L-Selenomethionine + tRNA(Met) <=> AMP + Diphosphate + Selenomethionyl-tRNA(Met) (R04773, EC 6.1.1.10). Catalysed by methionyl-tRNA synthetase: LPB68_04170.
  L-Selenocysteine <=> L-Selenocystathionine. O-Succinyl-L-homoserine + L-Selenocysteine <=> L-Selenocystathionine + Succinate (R04946, EC 2.5.1.48). Catalysed by cystathionine gamma-synthase: LPB68_07440.
  2',3'-Cyclic GMP <=> Guanosine 3'-phosphate. 2',3'-Cyclic GMP + H2O <=> Guanosine 3'-phosphate (R05135, EC 3.1.4.16). Catalysed by 2',3'-cyclic-nucleotide 2'-phosphodiesterase / 3'-nucleotidase: LPB68_08505; 2',3'-cyclic-nucleotide 2'-phosphodiesterase: LPB68_20220.
  Guanosine 3'-phosphate <=> Guanosine. Guanosine 3'-phosphate + H2O <=> Guanosine + Orthophosphate (R02148, EC 3.1.3.6). Catalysed by 2',3'-cyclic-nucleotide 2'-phosphodiesterase / 3'-nucleotidase: LPB68_08505.
  trans-3-Chloroacrylic acid <=> trans-3-Chloroallyl aldehyde. trans-3-Chloroallyl aldehyde + H2O <=> trans-3-Chloroacrylic acid + 2 H+ (R05237, EC 1.2.1.3). Catalysed by aldehyde dehydrogenase (NAD+): LPB68_01350.
  trans-3-Chloroallyl aldehyde <=> trans-3-Chloro-2-propene-1-ol. trans-3-Chloro-2-propene-1-ol + NAD+ <=> trans-3-Chloroallyl aldehyde + NADH + H+ (R05233, EC 1.1.1.1). Catalysed by S-(hydroxymethyl)glutathione dehydrogenase / alcohol dehydrogenase: LPB68_02290, LPB68_21515; acetaldehyde dehydrogenase / alcohol dehydrogenase: LPB68_04200.
  cis-3-Chloroacrylic acid <=> cis-3-Chloroallyl aldehyde. cis-3-Chloroallyl aldehyde + H2O <=> cis-3-Chloroacrylic acid + 2 H+ (R05238, EC 1.2.1.3). Catalysed by aldehyde dehydrogenase (NAD+): LPB68_01350.
  cis-3-Chloroallyl aldehyde <=> cis-3-Chloro-2-propene-1-ol. cis-3-Chloro-2-propene-1-ol + NAD+ <=> cis-3-Chloroallyl aldehyde + NADH + H+ (R05234, EC 1.1.1.1). Catalysed by S-(hydroxymethyl)glutathione dehydrogenase / alcohol dehydrogenase: LPB68_02290, LPB68_21515; acetaldehyde dehydrogenase / alcohol dehydrogenase: LPB68_04200.
  Chloroacetic acid <=> Chloroacetaldehyde. Chloroacetaldehyde + NAD+ + H2O <=> Chloroacetic acid + NADH + H+ (R05286, EC 1.2.1.3). Catalysed by aldehyde dehydrogenase (NAD+): LPB68_01350.
  Chloroacetic acid <=> Glycolate. Chloroacetic acid + H2O <=> Glycolate + Hydrochloric acid (R05287, EC 3.8.1.2). Catalysed by 2-haloacid dehalogenase: LPB68_15230.
  4-Chlorocatechol <=> 5-Chloro-2-hydroxymuconic semialdehyde. 4-Chlorocatechol + Oxygen <=> 5-Chloro-2-hydroxymuconic semialdehyde (R05406, EC 1.13.11.2). Catalysed by catechol 2,3-dioxygenase: LPB68_12795.
  (R)-Lipoate <=> Lipoyl-AMP. ATP + (R)-Lipoate <=> Diphosphate + Lipoyl-AMP (R07770, EC 6.3.1.20). Catalysed by lipoate---protein ligase: LPB68_07855.
  1D-chiro-Inositol <=> 1-Keto-D-chiro-inositol. 1D-chiro-Inositol + NAD+ <=> 1-Keto-D-chiro-inositol + NADH + H+ (R09951, EC 1.1.1.369). Catalysed by myo-inositol 2-dehydrogenase / D-chiro-inositol 1-dehydrogenase: LPB68_13510.
  Linamarin <=> Acetone cyanohydrin. Linamarin + H2O <=> Acetone cyanohydrin + beta-D-Glucose (R10040, EC 3.2.1.21). Catalysed by beta-glucosidase: LPB68_01420, LPB68_10980, LPB68_12425, LPB68_12430, LPB68_12445, LPB68_12455, LPB68_16850, LPB68_19225.
  Propane-1,2-diol <=> Hydroxyacetone. Propane-1,2-diol + NAD+ <=> Hydroxyacetone + NADH + H+ (R10717, EC 1.1.1.6). Catalysed by glycerol dehydrogenase: gldA.
  (S)-2-Aminobutanoate <=> 2-Oxobutanoate. (S)-2-Aminobutanoate + 2-Oxoglutarate <=> 2-Oxobutanoate + L-Glutamate (R10991, EC 2.6.1.42). Catalysed by branched-chain amino acid aminotransferase: LPB68_06380.
  (R)-Lipoate <=> Enzyme N6-(lipoyl)lysine. ATP + (R)-Lipoate + [Lipoyl-carrier protein]-L-lysine <=> Protein N6-(lipoyl)lysine + AMP + Diphosphate (R11143, EC 6.3.1.20). Catalysed by lipoate---protein ligase: LPB68_07855.
  Acyl-[acyl-carrier protein] <=> Acyl phosphate. Acyl-[acyl-carrier protein] + Orthophosphate <=> Acyl phosphate + Acyl-carrier protein (R12240, EC 2.3.1.274). Catalysed by phosphate acyltransferase: LPB68_19635.
  (R)-Lipoate <=> Lipoylprotein. ATP + (R)-Lipoate + Glycine cleavage system H <=> Lipoylprotein + AMP + Diphosphate (R12433, EC 6.3.1.20). Catalysed by lipoate---protein ligase: LPB68_07855.
  Dihydrolipoate <=> Dihydrolipoyl-AMP. ATP + Dihydrolipoate <=> Dihydrolipoyl-AMP + Diphosphate (R12434). Catalysed by lipoate---protein ligase: LPB68_07855.
  Daidzin <=> Daidzein. Daidzin + H2O <=> Daidzein + beta-D-Glucose (R13051, EC 3.2.1.21). Catalysed by beta-glucosidase: LPB68_01420, LPB68_10980, LPB68_12425, LPB68_12430, LPB68_12445, LPB68_12455, LPB68_16850, LPB68_19225.
  Acyl-[acyl-carrier protein] + Malonyl-[acyl-carrier protein] <=> 3-Oxoacyl-[acyl-carrier protein] + CO2 + Acyl-carrier protein (R02768, EC 2.3.1.179). Catalysed by 3-oxoacyl-[acyl-carrier-protein] synthase II: LPB68_00645, LPB68_00685, LPB68_19660.

[Other genes on the map]
  LPB68_13945: F0F1 ATP synthase subunit C [K02110]
  LPB68_13960: F0F1 ATP synthase subunit alpha [K02111; EC 7.1.2.2, 7.2.2.1]
  LPB68_13970: F0F1 ATP synthase subunit beta [K02112; EC 7.1.2.2, 7.2.2.1]
  LPB68_13975: F0F1 ATP synthase subunit epsilon [K02114]
  LPB68_09455: cytochrome c oxidase subunit I [K02274; EC 7.1.1.9]
  LPB68_04285: hypothetical protein [K02275; EC 7.1.1.9]
  LPB68_07525: cytochrome C oxidase subunit II [K02275; EC 7.1.1.9]
  LPB68_09460: cytochrome c oxidase subunit II [K02275; EC 7.1.1.9]
  LPB68_09450: cytochrome (ubi)quinol oxidase subunit III [K02276; EC 7.1.1.9]
  LPB68_09445: cytochrome C oxidase subunit IV [K02277; EC 7.1.1.9]
  LPB68_12990: glucosamine-6-phosphate deaminase [K02564; EC 3.5.99.6]
  LPB68_07025: FAD-dependent oxidoreductase [K03885; EC 1.6.5.9]
  LPB68_09540: 6-phosphogluconate dehydrogenase [K03885; EC 1.6.5.9]
  LPB68_13030: pyridine nucleotide-disulfide oxidoreductase [K03885; EC 1.6.5.9]
  LPB68_03325: 2Fe-2S ferredoxin [K03886; EC 7.1.1.8]
  LPB68_03320: cytochrome b6 [K03887; EC 7.1.1.8]
  LPB68_03315: menaquinol-cytochrome C reductase [K03888; EC 7.1.1.8]
  LPB68_07125: cell division protein FtsI [K05515; EC 3.4.16.4]
  LPB68_03765: D-alanyl-D-alanine carboxypeptidase [K07258; EC 3.4.16.4]
  LPB68_03860: D-alanyl-D-alanine carboxypeptidase [K07258; EC 3.4.16.4]
  LPB68_11560: D-alanyl-D-alanine carboxypeptidase [K07258; EC 3.4.16.4]
  LPB68_09505: peptidase M15 [K07260; EC 3.4.17.14]
  LPB68_05245: stage V sporulation protein D [K08384]
  LPB68_02205: penicillin-binding protein [K12555; EC 2.4.99.28, 3.4.16.4]
  LPB68_11440: carboxypeptidase [K21464; EC 2.4.99.28, 3.4.16.4]

[Modules complete in this genome]
  Lysine biosynthesis, DAP dehydrogenase pathway, aspartate => lysine (M00526)
  Lysine biosynthesis, DAP aminotransferase pathway, aspartate => lysine (M00527)
  Valine/isoleucine biosynthesis, pyruvate => valine / 2-oxobutanoate => isoleucine (M00019)
  Serine biosynthesis, glycerate-3P => serine (M00020)
  Cysteine biosynthesis, serine => cysteine (M00021)
  Shikimate pathway, phosphoenolpyruvate + erythrose-4P => chorismate (M00022)
  Riboflavin biosynthesis, plants and bacteria, GTP => riboflavin/FMN/FAD (M00125)
  Tetrahydrofolate biosynthesis, GTP => THF (M00126)
  C10-C20 isoprenoid biosynthesis, bacteria (M00364)
  Histidine biosynthesis, PRPP => histidine (M00026)
  Ornithine biosynthesis, glutamate => ornithine (M00028)
  De novo purine biosynthesis, PRPP + glutamine => IMP (M00048)
  Adenine ribonucleotide biosynthesis, IMP => ADP,ATP (M00049)
  Guanine ribonucleotide biosynthesis, IMP => GDP,GTP (M00050)
  Pyrimidine ribonucleotide biosynthesis, UMP => UDP/UTP,CDP/CTP (M00052)
  Deoxyribonucleotide biosynthesis, ADP/GDP/CDP/UDP => dATP/dGTP/dCTP/dUTP (M00053)
  beta-Oxidation, acyl-CoA synthesis (M00086)
  C1-unit interconversion, prokaryotes (M00140)
  Formaldehyde assimilation, ribulose monophosphate pathway (M00345)
  Citrate cycle, first carbon oxidation, oxaloacetate => 2-oxoglutarate (M00010)
  Citrate cycle, second carbon oxidation, 2-oxoglutarate => oxaloacetate (M00011)
  Glycolysis, core module involving three-carbon compounds (M00002)
  Pentose phosphate pathway (Pentose phosphate cycle) (M00004)
  PRPP biosynthesis, ribose-5P => PRPP (M00005)
  Pentose phosphate pathway, oxidative phase, glucose-6P => ribulose-5P (M00006)
  Glycolysis (Embden-Meyerhof pathway), glucose => pyruvate (M00001)
  NAD biosynthesis, aspartate => quinolinate => NAD (M00115)
  Pantothenate biosynthesis, valine/L-aspartate => pantothenate (M00119)
  Pentose phosphate pathway, non-oxidative phase, fructose-6P => ribose-5P (M00007)
  Citrate cycle (TCA cycle, Krebs cycle) (M00009)
  Proline biosynthesis, glutamate => proline (M00015)
  Methionine biosynthesis, aspartate => homoserine => methionine (M00017)
  Threonine biosynthesis, aspartate => homoserine => threonine (M00018)
  Coenzyme A biosynthesis, pantothenate => CoA (M00120)
  Cobalamin biosynthesis, cobyrinate a,c-diamide => cobalamin (M00122)
  C5 isoprenoid biosynthesis, non-mevalonate pathway (M00096)
  Cytochrome bc1 complex respiratory unit (M00151)
  Cytochrome c oxidase, prokaryotes (M00155)
  UDP-Glc biosynthesis, Glc => UDP-Glc (M00549)
  Galactose degradation, Leloir pathway, galactose => alpha-D-glucose-1P (M00632)
  Cytochrome aa3-600 menaquinol oxidase (M00416)
  UDP-Gal biosynthesis, Gal => UDP-Gal (M00554)
  Isoleucine biosynthesis, threonine => 2-oxobutanoate => isoleucine (M00570)
  Galacturonate degradation, bacteria, galacturonate => pyruvate + glyceraldehyde-3P (M00631)
  F-type ATPase, prokaryotes and chloroplasts (M00157)
  Phosphate acetyltransferase-acetate kinase pathway, acetyl-CoA => acetate (M00579)
  Pentose phosphate pathway, archaea, fructose-6P => ribose-5P (M00580)
  Leucine biosynthesis, 2-oxoisovalerate => 2-oxoisocaproate (M00432)
  Fatty acid biosynthesis, elongation (M00083)
  CAM (Crassulacean acid metabolism), dark (M00168)
  Pyruvate oxidation, pyruvate => acetyl-CoA (M00307)
  Phosphatidylethanolamine (PE) biosynthesis, PA => PS => PE (M00093)
  Arginine biosynthesis, ornithine => arginine (M00844)
  dTDP-L-Rha biosynthesis, Glc-1P => dTDP-L-Rha (M00793)
  Glycogen biosynthesis, glucose-1P => glycogen/starch (M00854)
  Lipoic acid biosynthesis, plants and bacteria, octanoyl-ACP => dihydrolipoyl-E2/H (M00881)
  Molybdenum cofactor biosynthesis, GTP => molybdenum cofactor (M00880)
  Pyrimidine deoxyribonucleotide biosynthesis, UDP => dTTP (M00938)
  Heme biosynthesis, bacteria, glutamyl-tRNA => coproporphyrin III => heme (M00926)
  UDP-GlcNAc biosynthesis, prokaryotes, Fru-6P => UDP-GlcNAc (M00909)
  Pyridoxal phosphate biosynthesis, R5P + glyceraldehyde-3P + glutamine => pyridoxal-P (M00916)
  Thiamine salvage pathway, HMP/HET => TMP (M00899)
  UDP-MurNAc biosynthesis, Fru-6P => UDP-MurNAc (M00995)
  PreQ1 biosynthesis, GTP => 7-Aminomethyl-7-deazaguanine (M00988)
  UDP-Galf biosynthesis, UDP-Glc => UDP-Galf (M01004)
  GDP-D-Rha biosynthesis, GDP-Man => GDP-D-Rha (M01018)

[Related pathways]
  Glycolysis / Gluconeogenesis; Citrate cycle (TCA cycle); Pentose phosphate pathway; Pentose and glucuronate interconversions; Fructose and mannose metabolism; Galactose metabolism; Ascorbate and aldarate metabolism; Fatty acid biosynthesis; Fatty acid degradation; Mycolic acid biosynthesis; Steroid biosynthesis; Ubiquinone and other terpenoid-quinone biosynthesis; Oxidative phosphorylation; Arginine biosynthesis; Purine metabolism; Pyrimidine metabolism; Alanine, aspartate and glutamate metabolism; Glycine, serine and threonine metabolism; Monobactam biosynthesis; Cysteine and methionine metabolism; Valine, leucine and isoleucine degradation; Valine, leucine and isoleucine biosynthesis; Lysine biosynthesis; Lysine degradation; Arginine and proline metabolism; Carbapenem biosynthesis; Histidine metabolism; Tyrosine metabolism; Phenylalanine metabolism; Chlorocyclohexane and chlorobenzene degradation; Benzoate degradation; Tryptophan metabolism; Phenylalanine, tyrosine and tryptophan biosynthesis; Novobiocin biosynthesis; beta-Alanine metabolism; Taurine and hypotaurine metabolism; Selenocompound metabolism; Cyanoamino acid metabolism; D-Amino acid metabolism; Glutathione metabolism; Starch and sucrose metabolism; Other glycan degradation; Amino sugar and nucleotide sugar metabolism; Streptomycin biosynthesis; Polyketide sugar unit biosynthesis; Acarbose and validamycin biosynthesis; Lipopolysaccharide biosynthesis; O-Antigen nucleotide sugar biosynthesis; O-Antigen repeat unit biosynthesis; Exopolysaccharide biosynthesis; Peptidoglycan biosynthesis; Teichoic acid biosynthesis; Glycerolipid metabolism; Inositol phosphate metabolism; Glycerophospholipid metabolism; alpha-Linolenic acid metabolism; Sphingolipid metabolism; Pyruvate metabolism; Xylene degradation; Chloroalkane and chloroalkene degradation; Naphthalene degradation; Aminobenzoate degradation; Glyoxylate and dicarboxylate metabolism; Nitrotoluene degradation; Propanoate metabolism; Styrene degradation; Butanoate metabolism; C5-Branched dibasic acid metabolism; One carbon pool by folate; Methane metabolism; Carbon fixation by Calvin cycle; Other carbon fixation pathways; Thiamine metabolism; Riboflavin metabolism; Vitamin B6 metabolism; Nicotinate and nicotinamide metabolism; Pantothenate and CoA biosynthesis; Biotin metabolism; Lipoic acid metabolism; Folate biosynthesis; Porphyrin metabolism; Terpenoid backbone biosynthesis; Pinene, camphor and geraniol degradation; Sesquiterpenoid and triterpenoid biosynthesis; Nitrogen metabolism; Sulfur metabolism; Degradation of flavonoids; Biosynthesis of various plant secondary metabolites
